A KEGG organism pathway
Organism: Thermotoga petrophila RKU-10 (Prokaryotes > Bacteria > Thermotogota > Thermotoga) (part 3 of 5)
Derived from the reference map by orthology, which does not show that the pathway is active here.

[Reaction sequence 33]
6) Shikimate 3-phosphate <=> 5-O-(1-Carboxyvinyl)-3-phosphoshikimate. Phosphoenolpyruvate + Shikimate 3-phosphate <=> Orthophosphate + 5-O-(1-Carboxyvinyl)-3-phosphoshikimate (R03460, EC 2.5.1.19). Catalysed by 3-phosphoshikimate 1-carboxyvinyltransferase: Tnap_0980.
7) 5-O-(1-Carboxyvinyl)-3-phosphoshikimate <=> Chorismate. 5-O-(1-Carboxyvinyl)-3-phosphoshikimate <=> Chorismate + Orthophosphate (R01714, EC 4.2.3.5). Catalysed by chorismate synthase: Tnap_0982.

[Reaction sequence 34 (genes listed for only part of it)]
1) Malonyl-[acyl-carrier protein] <=> Malonyl-[acp] methyl ester. Reaction R09543. No gene is listed for this step.
2) Malonyl-[acp] methyl ester <=> 3-Ketoglutaryl-[acp] methyl ester. Malonyl-[acp] methyl ester + Malonyl-[acyl-carrier protein] <=> 3-Ketoglutaryl-[acp] methyl ester + CO2 + Acyl-carrier protein (R10115, EC 2.3.1.179). Catalysed by 3-oxoacyl-[acyl-carrier-protein] synthase II: Tnap_0127.
3) 3-Ketoglutaryl-[acp] methyl ester <=> 3-Hydroxyglutaryl-[acp] methyl ester. 3-Ketoglutaryl-[acp] methyl ester + NADPH + H+ <=> 3-Hydroxyglutaryl-[acp] methyl ester + NADP+ (R10116, EC 1.1.1.100). Catalysed by 3-oxoacyl-[acyl-carrier protein] reductase: Tnap_1082, Tnap_1600.
4) 3-Hydroxyglutaryl-[acp] methyl ester <=> Enoylglutaryl-[acp] methyl ester. 3-Hydroxyglutaryl-[acp] methyl ester <=> Enoylglutaryl-[acp] methyl ester + H2O (R10117, EC 4.2.1.59). Catalysed by 3-hydroxyacyl-[acyl-carrier-protein] dehydratase: Tnap_0128.
5) Enoylglutaryl-[acp] methyl ester <=> Glutaryl-[acp] methyl ester. Reaction R10118. No gene is listed for this step.
6) Glutaryl-[acp] methyl ester <=> 3-Ketopimeloyl-[acp] methyl ester. Glutaryl-[acp] methyl ester + Malonyl-[acyl-carrier protein] <=> 3-Ketopimeloyl-[acp] methyl ester + CO2 + Acyl-carrier protein (R10119, EC 2.3.1.179). Catalysed by 3-oxoacyl-[acyl-carrier-protein] synthase II: Tnap_0127.
7) 3-Ketopimeloyl-[acp] methyl ester <=> 3-Hydroxypimeloyl-[acp] methyl ester. 3-Ketopimeloyl-[acp] methyl ester + NADPH + H+ <=> 3-Hydroxypimeloyl-[acp] methyl ester + NADP+ (R10120, EC 1.1.1.100). Catalysed by 3-oxoacyl-[acyl-carrier protein] reductase: Tnap_1082, Tnap_1600.
8) 3-Hydroxypimeloyl-[acp] methyl ester <=> Enoylpimeloyl-[acp] methyl ester. 3-Hydroxypimeloyl-[acp] methyl ester <=> Enoylpimeloyl-[acp] methyl ester + H2O (R10121, EC 4.2.1.59). Catalysed by 3-hydroxyacyl-[acyl-carrier-protein] dehydratase: Tnap_0128.
9) Enoylpimeloyl-[acp] methyl ester <=> Pimeloyl-[acyl-carrier protein] methyl ester. Reaction R10122. No gene is listed for this step.
10) Pimeloyl-[acyl-carrier protein] methyl ester <=> Pimeloyl-[acyl-carrier protein]. Reaction R09725. No gene is listed for this step.

[Reaction sequence 35 (genes listed for only part of it)]
1) GTP <=> Formamidopyrimidine nucleoside triphosphate. Reaction R00428 (Tnap_0670), as in step 1 of reaction sequence 2.
2) Formamidopyrimidine nucleoside triphosphate <=> 2,5-Diaminopyrimidine nucleoside triphosphate. Reaction R05046 (Tnap_0670), as in step 2 of reaction sequence 2.
3) 2,5-Diaminopyrimidine nucleoside triphosphate <=> 2,5-Diamino-6-(5'-triphosphoryl-3',4'-trihydroxy-2'-oxopentyl)-amino-4-oxopyrimidine. Reaction R05048 (Tnap_0670), as in step 3 of reaction sequence 2.
4) 2,5-Diamino-6-(5'-triphosphoryl-3',4'-trihydroxy-2'-oxopentyl)-amino-4-oxopyrimidine <=> 7,8-Dihydroneopterin 3'-triphosphate. Reaction R04639 (Tnap_0670), as in step 4 of reaction sequence 2.
5) 7,8-Dihydroneopterin 3'-triphosphate <=> 6-Carboxy-5,6,7,8-tetrahydropterin. 7,8-Dihydroneopterin 3'-triphosphate + H2O <=> 6-Carboxy-5,6,7,8-tetrahydropterin + Acetaldehyde + Triphosphate (R09959, EC 4.1.2.50). Catalysed by 6-pyruvoyltetrahydropterin/6-carboxytetrahydropterin synthase: Tnap_0669.
6) 6-Carboxy-5,6,7,8-tetrahydropterin <=> 7-Carboxy-7-carbaguanine. Reaction R10002. No gene is listed for this step.
7) 7-Carboxy-7-carbaguanine <=> 7-Cyano-7-carbaguanine. Reaction R09978. No gene is listed for this step.
8) 7-Cyano-7-carbaguanine <=> 7-Aminomethyl-7-carbaguanine. 7-Aminomethyl-7-carbaguanine + 2 NADP+ <=> 7-Cyano-7-carbaguanine + 2 NADPH + 2 H+ (R07605, EC 1.7.1.13). Catalysed by 7-cyano-7-deazaguanine reductase: Tnap_0139.

[Reaction sequence 36 (genes listed for only part of it)]
1) Sulfur-carrier protein <=> Adenylyl-[sulfur-carrier protein]. Reaction R07459. No gene is listed for this step.
2) Adenylyl-[sulfur-carrier protein] <=> Thiocarboxy-[sulfur-carrier protein]. [Enzyme]-S-sulfanylcysteine + Adenylyl-[sulfur-carrier protein] + Reduced acceptor <=> AMP + Thiocarboxy-[sulfur-carrier protein] + [Enzyme]-cysteine + Acceptor (R07461, EC 2.8.1.4). Catalysed by tRNA uracil 4-sulfurtransferase: Tnap_1112.
3) New starting compound: L-Tyrosine <=> Iminoglycine. L-Tyrosine + S-Adenosyl-L-methionine + Reduced acceptor <=> Iminoglycine + 4-Cresol + 5'-Deoxyadenosine + L-Methionine + Acceptor (R10246, EC 4.1.99.19). Catalysed by 2-iminoacetate synthase: Tnap_1527.
4) 1-Deoxy-D-xylulose 5-phosphate + Iminoglycine + Thiocarboxy-[sulfur-carrier protein] <=> 2-[(2R,5Z)-2-Carboxy-4-methylthiazol-5(2H)-ylidene]ethyl phosphate. Reaction R10247. No gene is listed for this step.
5) 2-[(2R,5Z)-2-Carboxy-4-methylthiazol-5(2H)-ylidene]ethyl phosphate <=> 2-(2-Carboxy-4-methylthiazol-5-yl)ethyl phosphate. Reaction R09977. No gene is listed for this step.
6) New starting compound: Aminoimidazole ribotide <=> 4-Amino-2-methyl-5-(phosphooxymethyl)pyrimidine. Aminoimidazole ribotide + S-Adenosyl-L-methionine <=> 4-Amino-2-methyl-5-(phosphooxymethyl)pyrimidine + 5'-Deoxyadenosine + L-Methionine + Formate + CO (R03472, EC 4.1.99.17). Catalysed by phosphomethylpyrimidine synthase: Tnap_0142.
7) 4-Amino-2-methyl-5-(phosphooxymethyl)pyrimidine <=> 4-Amino-5-hydroxymethyl-2-methylpyrimidine diphosphate. ATP + 4-Amino-2-methyl-5-(phosphooxymethyl)pyrimidine <=> ADP + 4-Amino-5-hydroxymethyl-2-methylpyrimidine diphosphate (R04509, EC 2.7.4.7). Catalysed by hydroxymethylpyrimidine kinase / phosphomethylpyrimidine kinase / thiamine-phosphate diphosphorylase: Tnap_0140.
8) 4-Amino-5-hydroxymethyl-2-methylpyrimidine diphosphate + 2-(2-Carboxy-4-methylthiazol-5-yl)ethyl phosphate <=> Thiamin monophosphate. 4-Amino-5-hydroxymethyl-2-methylpyrimidine diphosphate + 2-(2-Carboxy-4-methylthiazol-5-yl)ethyl phosphate <=> Thiamin monophosphate + Diphosphate + CO2 (R10712, EC 2.5.1.3). Catalysed by hydroxymethylpyrimidine kinase / phosphomethylpyrimidine kinase / thiamine-phosphate diphosphorylase: Tnap_0140.
9) Thiamin monophosphate <=> Thiamin diphosphate. Reaction R00617. No gene is listed for this step.

[Reaction sequence 37 (genes listed for only part of it)]
1) IMP <=> Xanthosine 5'-phosphate. IMP + NAD+ + H2O <=> Xanthosine 5'-phosphate + NADH + H+ (R01130, EC 1.1.1.205). Catalysed by IMP dehydrogenase: Tnap_1456.
2) Xanthosine 5'-phosphate <=> GMP. ATP + Xanthosine 5'-phosphate + Ammonia <=> AMP + Diphosphate + GMP (R01230, EC 6.3.5.2). Catalysed by GMP synthase (glutamine-hydrolysing): Tnap_1007. Alternatively: ATP + Xanthosine 5'-phosphate + L-Glutamine + H2O <=> AMP + Diphosphate + GMP + L-Glutamate (R01231, EC 6.3.5.2). Catalysed by GMP synthase (glutamine-hydrolysing): Tnap_1007.
3) GMP <=> GDP. ATP + GMP <=> ADP + GDP (R00332, EC 2.7.4.8). Catalysed by guanylate kinase: Tnap_1117.
4) GDP <=> GTP. Reaction R00330. No gene is listed for this step.

[Reaction sequence 38 (genes listed for only part of it)]
1) L-Valine <=> 3-Methyl-2-oxobutanoic acid. Reaction R01214 (Tnap_0096), as in step 5 of reaction sequence 4.
2) 3-Methyl-2-oxobutanoic acid <=> 2-Dehydropantoate. 5,10-Methylenetetrahydrofolate + 3-Methyl-2-oxobutanoic acid + H2O <=> Tetrahydrofolate + 2-Dehydropantoate (R01226, EC 2.1.2.11). Catalysed by 3-methyl-2-oxobutanoate hydroxymethyltransferase: Tnap_1079.
3) 2-Dehydropantoate <=> (R)-Pantoate. Reaction R02472. No gene is listed for this step.
4) New starting compound: L-Aspartate <=> beta-Alanine. L-Aspartate <=> beta-Alanine + CO2 (R00489, EC 4.1.1.11). Catalysed by aspartate 1-decarboxylase: Tnap_1805.
5) (R)-Pantoate + beta-Alanine <=> Pantothenate. ATP + (R)-Pantoate + beta-Alanine <=> AMP + Diphosphate + Pantothenate (R02473, EC 6.3.2.1). Catalysed by pantoate--beta-alanine ligase: Tnap_1690.

[Reaction sequence 39]
1) Chorismate <=> Prephenate (R01715, EC 5.4.99.5). Catalysed by chorismate mutase / prephenate dehydratase: Tnap_0784.
2) Prephenate <=> 3-(4-Hydroxyphenyl)pyruvate. Prephenate + NAD+ <=> 3-(4-Hydroxyphenyl)pyruvate + CO2 + NADH + H+ (R01728, EC 1.3.1.12). Catalysed by prephenate dehydrogenase: Tnap_0979.
3) 3-(4-Hydroxyphenyl)pyruvate <=> L-Tyrosine. L-Tyrosine + 2-Oxoglutarate <=> 3-(4-Hydroxyphenyl)pyruvate + L-Glutamate (R00734, EC 2.6.1.1, 2.6.1.9). Catalysed by aspartate aminotransferase: Tnap_1108, Tnap_1539; histidinol-phosphate aminotransferase: Tnap_1724.

[Reaction sequence 40]
1) Dimethylallyl diphosphate + Isopentenyl diphosphate <=> Geranyl diphosphate. Dimethylallyl diphosphate + Isopentenyl diphosphate <=> Diphosphate + Geranyl diphosphate (R01658, EC 2.5.1.1). Catalysed by geranylgeranyl diphosphate synthase, type II: Tnap_0791.
2) Geranyl diphosphate + Isopentenyl diphosphate <=> trans,trans-Farnesyl diphosphate. Geranyl diphosphate + Isopentenyl diphosphate <=> Diphosphate + trans,trans-Farnesyl diphosphate (R02003, EC 2.5.1.10). Catalysed by geranylgeranyl diphosphate synthase, type II: Tnap_0791.
3) trans,trans-Farnesyl diphosphate + Isopentenyl diphosphate <=> Geranylgeranyl diphosphate. trans,trans-Farnesyl diphosphate + Isopentenyl diphosphate <=> Diphosphate + Geranylgeranyl diphosphate (R02061, EC 2.5.1.29). Catalysed by geranylgeranyl diphosphate synthase, type II: Tnap_0791.

[Reaction sequence 41 (genes listed for only part of it)]
1) IMP <=> N6-(1,2-Dicarboxyethyl)-AMP. GTP + IMP + L-Aspartate <=> GDP + Orthophosphate + N6-(1,2-Dicarboxyethyl)-AMP (R01135, EC 6.3.4.4). Catalysed by adenylosuccinate synthase: Tnap_1669.
2) N6-(1,2-Dicarboxyethyl)-AMP <=> AMP. N6-(1,2-Dicarboxyethyl)-AMP <=> Fumarate + AMP (R01083, EC 4.3.2.2). Catalysed by adenylosuccinate lyase: Tnap_1670.
3) AMP <=> ADP. ATP + AMP <=> 2 ADP (R00127, EC 2.7.4.3). Catalysed by adenylate kinase: Tnap_1330.
4) ADP <=> ATP. Reaction R00331. No gene is listed for this step.

[Reaction sequence 42 (genes listed for only part of it)]
1) UMP <=> UDP. ATP + UMP <=> ADP + UDP (R00158, EC 2.7.4.22). Catalysed by uridylate kinase: Tnap_1203.
2) UDP <=> UTP. Reaction R00156. No gene is listed for this step.
3) UTP <=> CTP. ATP + UTP + Ammonia <=> ADP + Orthophosphate + CTP (R00571, EC 6.3.4.2). Catalysed by CTP synthase: Tnap_0126. Alternatively: ATP + UTP + L-Glutamine + H2O <=> ADP + Orthophosphate + CTP + L-Glutamate (R00573, EC 6.3.4.2). Catalysed by CTP synthase: Tnap_0126.
4) CTP <=> CDP. Reaction R00570. No gene is listed for this step.

[Reaction sequence 43 (genes listed for only part of it)]
1) Pyruvate <=> (R)-2-Methylmalate. Reaction R07399. No gene is listed for this step.
2) (R)-2-Methylmalate <=> 2-Methylmaleate. (R)-2-Methylmalate <=> 2-Methylmaleate + H2O (R03896, EC 4.2.1.35). Catalysed by 3-isopropylmalate/(R)-2-methylmalate dehydratase large subunit: Tnap_0334, Tnap_0923; 3-isopropylmalate/(R)-2-methylmalate dehydratase small subunit: Tnap_0335, Tnap_0924.
3) 2-Methylmaleate <=> D-erythro-3-Methylmalate. 2-Methylmaleate + H2O <=> D-erythro-3-Methylmalate (R03898, EC 4.2.1.35). Catalysed by 3-isopropylmalate/(R)-2-methylmalate dehydratase large subunit: Tnap_0334, Tnap_0923; 3-isopropylmalate/(R)-2-methylmalate dehydratase small subunit: Tnap_0335, Tnap_0924.
4) D-erythro-3-Methylmalate <=> 2-Oxobutanoate. 2-Oxobutanoate + CO2 + NADH + H+ <=> D-erythro-3-Methylmalate + NAD+ (R00994, EC 1.1.1.85). Catalysed by 3-isopropylmalate dehydrogenase: Tnap_0336.

[Reaction sequence 44 (genes listed for only part of it)]
1) 5-(2-Hydroxyethyl)-4-methylthiazole <=> 4-Methyl-5-(2-phosphooxyethyl)thiazole. Reaction R04448. No gene is listed for this step.
2) New starting compound: 4-Amino-5-hydroxymethyl-2-methylpyrimidine <=> 4-Amino-2-methyl-5-(phosphooxymethyl)pyrimidine. ATP + 4-Amino-5-hydroxymethyl-2-methylpyrimidine <=> ADP + 4-Amino-2-methyl-5-(phosphooxymethyl)pyrimidine (R03471, EC 2.7.1.49). Catalysed by hydroxymethylpyrimidine kinase / phosphomethylpyrimidine kinase / thiamine-phosphate diphosphorylase: Tnap_0140.
3) 4-Amino-2-methyl-5-(phosphooxymethyl)pyrimidine <=> 4-Amino-5-hydroxymethyl-2-methylpyrimidine diphosphate. Reaction R04509 (Tnap_0140), as in step 7 of reaction sequence 36.
4) 4-Amino-5-hydroxymethyl-2-methylpyrimidine diphosphate + 4-Methyl-5-(2-phosphooxyethyl)thiazole <=> Thiamin monophosphate. 4-Amino-5-hydroxymethyl-2-methylpyrimidine diphosphate + 4-Methyl-5-(2-phosphooxyethyl)thiazole <=> Diphosphate + Thiamin monophosphate (R03223, EC 2.5.1.3). Catalysed by hydroxymethylpyrimidine kinase / phosphomethylpyrimidine kinase / thiamine-phosphate diphosphorylase: Tnap_0140.

[Reaction sequence 45 (genes listed for only part of it)]
1) UDP-N-acetyl-alpha-D-glucosamine <=> UDP-N-acetyl-2-amino-2-deoxy-D-glucuronate. UDP-N-acetyl-alpha-D-glucosamine + 2 NAD+ + H2O <=> UDP-N-acetyl-2-amino-2-deoxy-D-glucuronate + 2 NADH + 2 H+ (R00421, EC 1.1.1.136). Catalysed by UDP-N-acetyl-D-glucosamine dehydrogenase: Tnap_0365.
2) UDP-N-acetyl-2-amino-2-deoxy-D-glucuronate <=> UDP-2-acetamido-2-deoxy-alpha-D-ribo-hex-3-uluronate. UDP-N-acetyl-2-amino-2-deoxy-D-glucuronate + NAD+ <=> UDP-2-acetamido-2-deoxy-alpha-D-ribo-hex-3-uluronate + NADH + H+ (R10140, EC 1.1.1.335). Catalysed by UDP-N-acetyl-2-amino-2-deoxyglucuronate dehydrogenase: Tnap_0367.
3) UDP-2-acetamido-2-deoxy-alpha-D-ribo-hex-3-uluronate <=> UDP-2-acetamido-3-amino-2,3-dideoxy-alpha-D-glucuronate. Reaction R10141. No gene is listed for this step.
4) UDP-2-acetamido-3-amino-2,3-dideoxy-alpha-D-glucuronate <=> UDP-2,3-diacetamido-2,3-dideoxy-alpha-D-glucuronate. Reaction R10100. No gene is listed for this step.
5) UDP-2,3-diacetamido-2,3-dideoxy-alpha-D-glucuronate <=> UDP-2,3-diacetamido-2,3-dideoxy-alpha-D-mannuronate (R09600, EC 5.1.3.23). Catalysed by UDP-GlcNAc3NAcA epimerase: Tnap_0392, Tnap_0427.

[Reaction sequence 46 (genes listed for only part of it)]
1) 3-Phospho-D-glycerate <=> 3-Phosphonooxypyruvate. 3-Phospho-D-glycerate + NAD+ <=> 3-Phosphonooxypyruvate + NADH + H+ (R01513, EC 1.1.1.95). Catalysed by D-3-phosphoglycerate dehydrogenase / 2-oxoglutarate reductase: Tnap_0963.
2) 3-Phosphonooxypyruvate <=> O-Phospho-L-serine. Reaction R04173. No gene is listed for this step.
3) O-Phospho-L-serine <=> L-Serine. O-Phospho-L-serine + H2O <=> L-Serine + Orthophosphate (R00582, EC 3.1.3.3). Catalysed by phosphoserine phosphatase: Tnap_1429.

[Reaction sequence 47 (genes listed for only part of it)]
1) L-Methionine <=> S-Adenosyl-L-methionine. Orthophosphate + Diphosphate + S-Adenosyl-L-methionine <=> ATP + L-Methionine + H2O (R00177, EC 2.5.1.6). Catalysed by S-adenosylmethionine synthetase: Tnap_1148.
2) S-Adenosyl-L-methionine <=> S-Adenosyl-L-homocysteine. Reaction R04858. No gene is listed for this step.
3) S-Adenosyl-L-homocysteine <=> L-Homocysteine. S-Adenosyl-L-homocysteine + H2O <=> Adenosine + L-Homocysteine (R00192, EC 3.13.2.1). Catalysed by adenosylhomocysteinase: Tnap_0802.
4) L-Serine + L-Homocysteine <=> L-Cystathionine. Reaction R01290. No gene is listed for this step.

[Reaction sequence 48 (genes listed for only part of it)]
1) L-Arginine <=> Agmatine. Reaction R00566. No gene is listed for this step.
2) Agmatine <=> Putrescine. Reaction R01157. No gene is listed for this step.
3) New starting compound: S-Adenosyl-L-methionine <=> S-Adenosylmethioninamine. S-Adenosyl-L-methionine + H+ <=> S-Adenosylmethioninamine + CO2 (R00178, EC 4.1.1.50). Catalysed by S-adenosylmethionine decarboxylase: Tnap_0451.
4) S-Adenosylmethioninamine + Putrescine <=> Spermidine. S-Adenosylmethioninamine + Putrescine <=> 5'-Methylthioadenosine + Spermidine (R01920, EC 2.5.1.16). Catalysed by spermidine synthase: Tnap_0450.

[Reaction sequence 49 (genes listed for only part of it)]
1) GMP <=> Guanosine. GMP + H2O <=> Guanosine + Orthophosphate (R01227, EC 3.1.3.5). Catalysed by 5'/3'-nucleotidase: Tnap_1144; 5'-nucleotidase / UDP-sugar diphosphatase: Tnap_0635.
2) Guanosine <=> Guanine. Guanosine + Orthophosphate <=> Guanine + alpha-D-Ribose 1-phosphate (R02147, EC 2.4.2.1). Catalysed by purine-nucleoside phosphorylase: Tnap_1070, Tnap_1211.
3) Guanine <=> Xanthine. Reaction R01676. No gene is listed for this step.
4) Xanthine <=> Urate. Reaction R02103 or R02107. No gene is listed for this step.

[Further reactions]
  Malonyl-CoA + Acyl-carrier protein <=> Malonyl-[acyl-carrier protein]. Malonyl-CoA + Acyl-carrier protein <=> CoA + Malonyl-[acyl-carrier protein] (R01626, EC 2.3.1.39). Catalysed by [acyl-carrier-protein] S-malonyltransferase: Tnap_0131.
  Pyruvate <=> Phosphoenolpyruvate. ATP + Pyruvate + Orthophosphate <=> AMP + Phosphoenolpyruvate + Diphosphate (R00206, EC 2.7.9.1). Catalysed by pyruvate, orthophosphate dikinase: Tnap_0902.
  2-Oxoglutarate <=> L-Glutamate. L-Glutamate + NADP+ + H2O <=> 2-Oxoglutarate + Ammonia + NADPH + H+ (R00248, EC 1.4.1.13, 1.4.1.3). Catalysed by glutamate dehydrogenase (NAD(P)+): Tnap_1745; glutamate synthase (NADPH) small chain: Tnap_1166.
  D-Erythrose 4-phosphate + Glycerone phosphate <=> Sedoheptulose 1,7-bisphosphate. Sedoheptulose 1,7-bisphosphate <=> Glycerone phosphate + D-Erythrose 4-phosphate (R01829, EC 4.1.2.13). Catalysed by fructose-bisphosphate aldolase, class II: Tnap_0903; fructose-bisphosphate aldolase, class I: Tnap_0944.
  5'-Methylthioadenosine <=> 5-Methylthio-D-ribose. 5'-Methylthioadenosine + H2O <=> Adenine + 5-Methylthio-D-ribose (R01401, EC 3.2.2.9). Catalysed by adenosylhomocysteine nucleosidase: Tnap_1636.
  S-Methyl-5-thio-D-ribose 1-phosphate <=> S-Methyl-5-thio-D-ribulose 1-phosphate (R04420, EC 5.3.1.23). Catalysed by methylthioribose-1-phosphate isomerase: Tnap_0016.
  L-2-Aminoadipate <=> 2-Oxoadipate. L-2-Aminoadipate + 2-Oxoglutarate <=> 2-Oxoadipate + L-Glutamate (R01939, EC 2.6.1.39). Catalysed by 2-aminoadipate transaminase: Tnap_1634.
  Hydroxypyruvate <=> D-Glycerate. D-Glycerate + NAD+ <=> Hydroxypyruvate + NADH + H+ (R01388, EC 1.1.1.81). Catalysed by hydroxypyruvate reductase: Tnap_1402.
  D-Glycerate <=> 2-Phospho-D-glycerate. D-Glycerate + ATP <=> 2-Phospho-D-glycerate + ADP (R08572, EC 2.7.1.165). Catalysed by glycerate 2-kinase: Tnap_1223.
  L-Glutamate <=> L-Glutamyl-tRNA(Glu). tRNA(Glu) + L-Glutamate + ATP <=> L-Glutamyl-tRNA(Glu) + Diphosphate + AMP (R05578, EC 6.1.1.17, 6.1.1.24). Catalysed by glutamyl-tRNA synthetase: Tnap_0632; nondiscriminating glutamyl-tRNA synthetase: Tnap_1452.
  Glyoxylate + L-Glutamate <=> 2-Oxoglutarate + Glycine. Glycine + 2-Oxoglutarate <=> Glyoxylate + L-Glutamate (R00372, EC 2.6.1.-). Catalysed by 2-aminoadipate transaminase: Tnap_1634.
  Glyoxylate <=> Glycine. L-Alanine + Glyoxylate <=> Pyruvate + Glycine (R00369, EC 2.6.1.-). Catalysed by 2-aminoadipate transaminase: Tnap_1634.
  Hydroxypyruvate <=> D-Glycerate. D-Glycerate + NADP+ <=> Hydroxypyruvate + NADPH + H+ (R01392, EC 1.1.1.81). Catalysed by hydroxypyruvate reductase: Tnap_1402.
  Uridine <=> alpha-D-Ribose 1-phosphate. Uridine + Orthophosphate <=> Uracil + alpha-D-Ribose 1-phosphate (R01876, EC 2.4.2.2). Catalysed by pyrimidine-nucleoside phosphorylase: Tnap_1153.
  1,4-Dihydroxy-2-naphthoate + all-trans-Polyprenyl diphosphate <=> Demethylmenaquinol. all-trans-Polyprenyl diphosphate + 1,4-Dihydroxy-2-naphthoate <=> Demethylmenaquinol + Diphosphate + CO2 (R10757, EC 2.5.1.74). Catalysed by 1,4-dihydroxy-2-naphthoate polyprenyltransferase: Tnap_1281.
  Demethylmenaquinol <=> Menaquinol. Demethylmenaquinol + S-Adenosyl-L-methionine <=> Menaquinol + S-Adenosyl-L-homocysteine (R09736, EC 2.1.1.163). Catalysed by demethylmenaquinone methyltransferase / 2-methoxy-6-polyprenyl-1,4-benzoquinol methylase: Tnap_0551.
  2-Methoxy-6-all-trans-polyprenyl-1,4-benzoquinol <=> 5-Methoxy-2-methyl-3-(all-trans-polyprenyl)benzene-1,4-diol. S-Adenosyl-L-methionine + 2-Methoxy-6-all-trans-polyprenyl-1,4-benzoquinol <=> S-Adenosyl-L-homocysteine + 5-Methoxy-2-methyl-3-(all-trans-polyprenyl)benzene-1,4-diol (R09737, EC 2.1.1.201). Catalysed by demethylmenaquinone methyltransferase / 2-methoxy-6-polyprenyl-1,4-benzoquinol methylase: Tnap_0551.
  beta-D-Glucuronoside <=> D-Glucuronate. H2O + beta-D-Glucuronoside <=> D-Glucuronate + Alcohol (R01478, EC 3.2.1.31). Catalysed by beta-glucuronidase: Tnap_1703.
  Xylitol <=> D-Xylulose. Xylitol + NAD+ <=> D-Xylulose + NADH + H+ (R01896, EC 1.1.1.14). Catalysed by L-iditol 2-dehydrogenase: Tnap_0936.
  D-Xylulose <=> D-Xylulose 5-phosphate. ATP + D-Xylulose <=> ADP + D-Xylulose 5-phosphate (R01639, EC 2.7.1.17). Catalysed by xylulokinase: Tnap_0746, Tnap_0943.
  Cob(II)yrinate a,c diamide <=> Adenosyl cobyrinate a,c diamide. 2 ATP + 2 Cob(II)yrinate a,c diamide + [Reduced NADPH---hemoprotein reductase] <=> 2 Triphosphate + 2 Adenosyl cobyrinate a,c diamide + [Oxidized NADPH---hemoprotein reductase] (R12184, EC 2.5.1.17). Catalysed by cob(I)alamin adenosyltransferase: Tnap_1345.
  (GlcA)2 (GlcNAc)1 (S)1 <=> (GlcA)1 (GlcNAc)1 (S)1. G13040 + H2O <=> G09660 + D-Glucuronate (R07818, EC 3.2.1.31). Catalysed by beta-glucuronidase: Tnap_1703.
  Oxaloacetate + Propanoyl-CoA <=> 2-Methylcitrate. 2-Methylcitrate + CoA <=> Propanoyl-CoA + Oxaloacetate + H2O (R00931, EC 2.3.3.5). Catalysed by 2-methylcitrate synthase: Tnap_0922.
  ADP <=> dADP. dADP + Thioredoxin disulfide + H2O <=> Thioredoxin + ADP (R02017, EC 1.17.4.1). Catalysed by ribonucleoside-diphosphate reductase alpha chain: Tnap_0748.
  GDP <=> dGDP. dGDP + Thioredoxin disulfide + H2O <=> GDP + Thioredoxin (R02019, EC 1.17.4.1). Catalysed by ribonucleoside-diphosphate reductase alpha chain: Tnap_0748.
  CDP <=> dCDP. dCDP + Thioredoxin disulfide + H2O <=> Thioredoxin + CDP (R02024, EC 1.17.4.1). Catalysed by ribonucleoside-diphosphate reductase alpha chain: Tnap_0748.
  UDP <=> dUDP. dUDP + Thioredoxin disulfide + H2O <=> Thioredoxin + UDP (R02018, EC 1.17.4.1). Catalysed by ribonucleoside-diphosphate reductase alpha chain: Tnap_0748.
  L-Leucine <=> 4-Methyl-2-oxopentanoate. L-Leucine + 2-Oxoglutarate <=> 4-Methyl-2-oxopentanoate + L-Glutamate (R01090, EC 2.6.1.42). Catalysed by branched-chain amino acid aminotransferase: Tnap_0096.
  Oxaloacetate <=> L-Aspartate. L-Aspartate + 2-Oxoglutarate <=> Oxaloacetate + L-Glutamate (R00355, EC 2.6.1.1). Catalysed by aspartate aminotransferase: Tnap_1108, Tnap_1539.
  Anthraniloyl-CoA <=> 2-Methylquinolin-4-ol. Anthraniloyl-CoA + 2 Malonyl-CoA <=> 2-Methylquinolin-4-ol + 3 CO2 + 3 CoA (R12049, EC 2.3.1.-). Catalysed by acyl carrier protein: Tnap_0458, Tnap_0805.
  Indoleglycerol phosphate <=> Indole. Indoleglycerol phosphate <=> Indole + D-Glyceraldehyde 3-phosphate (R02340, EC 4.2.1.20). Catalysed by tryptophan synthase alpha chain: Tnap_0767; tryptophan synthase beta chain: Tnap_0768; tryptophan synthase beta chain: Tnap_0319.
  CO2 <=> CO. CO + H2O + 2 Oxidized ferredoxin <=> CO2 + 2 Reduced ferredoxin + 2 H+ (R07157, EC 1.2.7.4). Catalysed by anaerobic carbon-monoxide dehydrogenase iron sulfur subunit: Tnap_0188.
  IMP <=> Inosine. IMP + H2O <=> Inosine + Orthophosphate (R01126, EC 3.1.3.5). Catalysed by 5'/3'-nucleotidase: Tnap_1144; 5'-nucleotidase / UDP-sugar diphosphatase: Tnap_0635.
  AMP <=> Adenosine. AMP + H2O <=> Adenosine + Orthophosphate (R00183, EC 3.1.3.5). Catalysed by 5'/3'-nucleotidase: Tnap_1144; 5'-nucleotidase / UDP-sugar diphosphatase: Tnap_0635.
  Inosine <=> Hypoxanthine. Inosine + Orthophosphate <=> Hypoxanthine + alpha-D-Ribose 1-phosphate (R01863, EC 2.4.2.1). Catalysed by purine-nucleoside phosphorylase: Tnap_1070, Tnap_1211.
  Thiamin monophosphate <=> Thiamine. Thiamin monophosphate + H2O <=> Thiamine + Orthophosphate (R02135, EC 3.1.3.1, 3.1.3.100). Catalysed by alkaline phosphatase: Tnap_0785; ribosome biogenesis GTPase / thiamine phosphate phosphatase: Tnap_1089.
  Thiamine <=> Thiamin diphosphate. ATP + Thiamine <=> AMP + Thiamin diphosphate (R00619, EC 2.7.6.2). Catalysed by thiamine pyrophosphokinase: Tnap_0039.
  N-Formimino-L-glutamate <=> L-Glutamate. 5-Formiminotetrahydrofolate + L-Glutamate <=> Tetrahydrofolate + N-Formimino-L-glutamate (R02287, EC 2.1.2.5). Catalysed by glutamate formiminotransferase / 5-formyltetrahydrofolate cyclo-ligase: Tnap_0084.
  Dethiobiotin <=> Biotin. Dethiobiotin + Sulfur donor + 2 S-Adenosyl-L-methionine + 2 e- + 2 H+ <=> Biotin + 2 L-Methionine + 2 5'-Deoxyadenosine (R01078, EC 2.8.1.6). Catalysed by biotin synthase: Tnap_1525.
  L-Threonine <=> 2-Oxobutanoate. L-Threonine <=> 2-Oxobutanoate + Ammonia (R00996, EC 4.3.1.19). Catalysed by threonine dehydratase: Tnap_0991.
  S-Adenosyl-L-homocysteine <=> S-Ribosyl-L-homocysteine. S-Adenosyl-L-homocysteine + H2O <=> S-Ribosyl-L-homocysteine + Adenine (R00194, EC 3.2.2.9). Catalysed by adenosylhomocysteine nucleosidase: Tnap_1636.
  7,8-Dihydroneopterin 3'-triphosphate <=> 6-Pyruvoyltetrahydropterin. 7,8-Dihydroneopterin 3'-triphosphate <=> 6-Pyruvoyltetrahydropterin + Triphosphate (R04286, EC 4.2.3.12). Catalysed by 6-pyruvoyltetrahydropterin/6-carboxytetrahydropterin synthase: Tnap_0669.
  dUMP <=> dTMP. 5,10-Methylenetetrahydrofolate + dUMP + NADPH + H+ <=> Tetrahydrofolate + dTMP + NADP+ (R06613, EC 2.1.1.148). Catalysed by thymidylate synthase (FAD): Tnap_0231.
  dTMP <=> dTDP. ATP + dTMP <=> ADP + dTDP (R02094, EC 2.7.4.9). Catalysed by dTMP kinase: Tnap_1666.
  Glycine + NAD+ <=> ADP-5-ethyl-4-methylthiazole-2-carboxylate. NAD+ + Glycine + Hydrogen sulfide <=> Nicotinamide + ADP-5-ethyl-4-methylthiazole-2-carboxylate + 3 H2O (R12026, EC 2.4.2.59). Catalysed by sulfide-dependent adenosine diphosphate thiazole synthase: Tnap_0143.
  Ammonia <=> L-Glutamine. ATP + L-Glutamate + Ammonia <=> ADP + Orthophosphate + L-Glutamine (R00253, EC 6.3.1.2). Catalysed by glutamine synthetase: Tnap_1801.
  (2R)-O-Phospho-3-sulfolactate <=> (2R)-3-Sulfolactate. (2R)-O-Phospho-3-sulfolactate + H2O <=> (2R)-3-Sulfolactate + Orthophosphate (R05789, EC 3.1.3.71). Catalysed by 2-phosphosulfolactate phosphatase: Tnap_0132.
  L-Ribulose 5-phosphate <=> D-Xylulose 5-phosphate (R05850, EC 5.1.3.4). Catalysed by L-ribulose-5-phosphate 4-epimerase: Tnap_0915.
  D-Galacturonate <=> D-Tagaturonate (R01983, EC 5.3.1.12). Catalysed by glucuronate isomerase: Tnap_0694.
  L-Serine <=> Pyruvate. L-Serine <=> Pyruvate + Ammonia (R00220, EC 4.3.1.19). Catalysed by threonine dehydratase: Tnap_0991.
  D-Glucose 1-phosphate <=> dTDP-glucose. dTTP + D-Glucose 1-phosphate <=> Diphosphate + dTDP-glucose (R02328, EC 2.7.7.24). Catalysed by glucose-1-phosphate thymidylyltransferase: Tnap_0065.
  Decaprenol phosphate + UDP-N-acetyl-D-glucosamine <=> GlcNAc-pyrophosphoryldecaprenol. UDP-N-acetyl-D-glucosamine + Decaprenol phosphate <=> UMP + GlcNAc-pyrophosphoryldecaprenol (R12075, EC 2.7.8.35). Catalysed by UDP-GlcNAc:undecaprenyl-phosphate/decaprenyl-phosphate GlcNAc-1-phosphate transferase: Tnap_0124, Tnap_1259.
  GDP-4-dehydro-6-deoxy-D-mannose <=> GDP-4-amino-4,6-dideoxy-alpha-D-mannose. GDP-4-amino-4,6-dideoxy-alpha-D-mannose + 2-Oxoglutarate <=> GDP-4-dehydro-6-deoxy-D-mannose + L-Glutamate (R10460, EC 2.6.1.102). Catalysed by perosamine synthetase: Tnap_0354, Tnap_0420.
  1D-myo-Inositol 3-phosphate <=> myo-Inositol. 1D-myo-Inositol 3-phosphate + H2O <=> myo-Inositol + Orthophosphate (R01187, EC 3.1.3.25). Catalysed by myo-inositol-1(or 4)-monophosphatase: Tnap_1396.
  1-Acyl-sn-glycerol 3-phosphate <=> Phosphatidate. Phosphatidate + CoA <=> 1-Acyl-sn-glycerol 3-phosphate + Acyl-CoA (R02241, EC 2.3.1.51). Catalysed by 1-acyl-sn-glycerol-3-phosphate acyltransferase: Tnap_1113.
  Octanoyl-[acp] <=> [Glycine cleavage system H]-N6-octanoyl-L-lysine. Octanoyl-[acp] + Glycine cleavage system H <=> [Glycine cleavage system H]-N6-octanoyl-L-lysine + Acyl-carrier protein (R12428, EC 2.3.1.181). Catalysed by lipoyl(octanoyl) transferase: Tnap_0505.
  (S)-1-Pyrroline-5-carboxylate <=> L-Proline. L-Proline + NAD+ <=> (S)-1-Pyrroline-5-carboxylate + NADH + H+ (R01248, EC 1.5.1.2). Catalysed by pyrroline-5-carboxylate reductase: Tnap_0360.
  Prephenate <=> Phenylpyruvate. Prephenate <=> Phenylpyruvate + H2O + CO2 (R01373, EC 4.2.1.51). Catalysed by chorismate mutase / prephenate dehydratase: Tnap_0784.
  Phenylpyruvate <=> L-Phenylalanine. L-Phenylalanine + 2-Oxoglutarate <=> Phenylpyruvate + L-Glutamate (R00694, EC 2.6.1.1, 2.6.1.9). Catalysed by aspartate aminotransferase: Tnap_1108, Tnap_1539; histidinol-phosphate aminotransferase: Tnap_1724.
  Phosphatidate <=> CDP-diacylglycerol. CTP + Phosphatidate <=> Diphosphate + CDP-diacylglycerol (R01799, EC 2.7.7.41). Catalysed by phosphatidate cytidylyltransferase: Tnap_1406.

Name of this pathway: Metabolic pathways - Thermotoga petrophila RKU-10
KEGG pathway tnp01100
